A KEGG organism pathway
Organism: Corynebacterium glutamicum AR1 (Prokaryotes > Bacteria > Actinomycetota > Corynebacterium)
Derived from the reference map by orthology, which does not show that the pathway is active here.
Only part of this genome's gene assignments is listed here.

Reaction sequence 1
1) beta-D-Glucose 6-phosphate => D-Glucono-1,5-lactone 6-phosphate. beta-D-Glucose 6-phosphate + NADP+ <=> D-Glucono-1,5-lactone 6-phosphate + NADPH + H+ (R02736, EC 1.1.1.363, 1.1.1.49). Catalysed by glucose-6-phosphate 1-dehydrogenase: CGLAR1_08260. Alternatively: beta-D-Glucose 6-phosphate + NAD+ <=> D-Glucono-1,5-lactone 6-phosphate + NADH + H+ (R10907, EC 1.1.1.363). Catalysed by glucose-6-phosphate 1-dehydrogenase: CGLAR1_08260.
2) D-Glucono-1,5-lactone 6-phosphate => 6-Phospho-D-gluconate. D-Glucono-1,5-lactone 6-phosphate + H2O <=> 6-Phospho-D-gluconate (R02035, EC 3.1.1.31). Catalysed by 6-phosphogluconolactonase: CGLAR1_08270.
3) 6-Phospho-D-gluconate => D-Ribulose 5-phosphate. 6-Phospho-D-gluconate + NADP+ <=> D-Ribulose 5-phosphate + CO2 + NADPH + H+ (R01528, EC 1.1.1.44). Catalysed by 6-phosphogluconate dehydrogenase: CGLAR1_07660. Alternatively: 6-Phospho-D-gluconate + NAD+ <=> D-Ribulose 5-phosphate + CO2 + NADH + H+ (R10221, EC 1.1.1.343). Catalysed by 6-phosphogluconate dehydrogenase: CGLAR1_07660.
4) D-Ribulose 5-phosphate <=> D-Xylulose 5-phosphate (R01529, EC 5.1.3.1). Catalysed by ribulose-phosphate 3-epimerase: CGLAR1_08360.
5) From the product of step 3: D-Ribulose 5-phosphate <=> D-Ribose 5-phosphate. D-Ribose 5-phosphate <=> D-Ribulose 5-phosphate (R01056, EC 5.3.1.6). Catalysed by ribose 5-phosphate isomerase B: CGLAR1_11460.
6) D-Ribose 5-phosphate + D-Xylulose 5-phosphate <=> Sedoheptulose 7-phosphate + D-Glyceraldehyde 3-phosphate. Sedoheptulose 7-phosphate + D-Glyceraldehyde 3-phosphate <=> D-Ribose 5-phosphate + D-Xylulose 5-phosphate (R01641, EC 2.2.1.1). Catalysed by transketolase: CGLAR1_08250.
7) Sedoheptulose 7-phosphate + D-Glyceraldehyde 3-phosphate <=> D-Erythrose 4-phosphate + D-Fructose 6-phosphate (R08575, EC 2.2.1.2). Catalysed by transaldolase: CGLAR1_08255.
8) D-Erythrose 4-phosphate + D-Xylulose 5-phosphate <=> D-Fructose 6-phosphate + D-Glyceraldehyde 3-phosphate. D-Fructose 6-phosphate + D-Glyceraldehyde 3-phosphate <=> D-Erythrose 4-phosphate + D-Xylulose 5-phosphate (R01067, EC 2.2.1.1). Catalysed by transketolase: CGLAR1_08250.
9) D-Fructose 6-phosphate <=> alpha-D-Glucose 6-phosphate. alpha-D-Glucose 6-phosphate <=> D-Fructose 6-phosphate (R13199, EC 5.3.1.9). Catalysed by glucose-6-phosphate isomerase: CGLAR1_04680.
10) alpha-D-Glucose 6-phosphate <=> beta-D-Glucose 6-phosphate (R02739, EC 5.3.1.9). Catalysed by glucose-6-phosphate isomerase: CGLAR1_04680.

Reaction sequence 2
1) alpha-D-Glucose => alpha-D-Glucose 6-phosphate. ATP + alpha-D-Glucose <=> ADP + alpha-D-Glucose 6-phosphate (R01786, EC 2.7.1.2). Catalysed by glucokinase: CGLAR1_10235, CGLAR1_12710. Alternatively: Polyphosphate + alpha-D-Glucose <=> Polyphosphate + alpha-D-Glucose 6-phosphate (R02189, EC 2.7.1.63). Catalysed by polyphosphate glucokinase: CGLAR1_08840.
2) alpha-D-Glucose 6-phosphate <=> D-Fructose 6-phosphate. Reaction R13199 (CGLAR1_04680), as in step 9 of reaction sequence 1.
3) D-Fructose 6-phosphate => D-Fructose 1,6-bisphosphate. ATP + D-Fructose 6-phosphate <=> ADP + D-Fructose 1,6-bisphosphate (R00756, EC 2.7.1.11). Catalysed by ATP-dependent phosphofructokinase / diphosphate-dependent phosphofructokinase: CGLAR1_06615.
4) D-Fructose 1,6-bisphosphate <=> Glycerone phosphate + D-Glyceraldehyde 3-phosphate (R01068, EC 4.1.2.13). Catalysed by fructose-bisphosphate aldolase, class II: CGLAR1_13285.
5) Glycerone phosphate <=> D-Glyceraldehyde 3-phosphate. D-Glyceraldehyde 3-phosphate <=> Glycerone phosphate (R01015, EC 5.3.1.1). Catalysed by triosephosphate isomerase (TIM): CGLAR1_08300.
6) D-Glyceraldehyde 3-phosphate <=> 3-Phospho-D-glyceroyl phosphate. D-Glyceraldehyde 3-phosphate + Orthophosphate + NAD+ <=> 3-Phospho-D-glyceroyl phosphate + NADH + H+ (R01061, EC 1.2.1.12). Catalysed by glyceraldehyde 3-phosphate dehydrogenase (phosphorylating): CGLAR1_05100, CGLAR1_08310.
7) 3-Phospho-D-glyceroyl phosphate <=> 3-Phospho-D-glycerate. ATP + 3-Phospho-D-glycerate <=> ADP + 3-Phospho-D-glyceroyl phosphate (R01512, EC 2.7.2.3). Catalysed by phosphoglycerate kinase: pgk (CGLAR1_08305).
8) 3-Phospho-D-glycerate <=> 2-Phospho-D-glycerate. 2-Phospho-D-glycerate <=> 3-Phospho-D-glycerate (R01518, EC 5.4.2.11). Catalysed by 2,3-bisphosphoglycerate-dependent phosphoglycerate mutase: gpmA (CGLAR1_02425).
9) 2-Phospho-D-glycerate <=> Phosphoenolpyruvate. 2-Phospho-D-glycerate <=> Phosphoenolpyruvate + H2O (R00658, EC 4.2.1.11). Catalysed by enolase 1/2/3: eno (CGLAR1_05265).
10) Phosphoenolpyruvate => Pyruvate. ATP + Pyruvate <=> ADP + Phosphoenolpyruvate (R00200, EC 2.7.1.40). Catalysed by pyruvate kinase: CGLAR1_09705, CGLAR1_13995.

Reaction sequence 3
1) Acetyl-CoA + Oxaloacetate <=> Citrate. Citrate + CoA <=> Acetyl-CoA + H2O + Oxaloacetate (R00351, EC 2.3.3.1, 2.3.3.5). Catalysed by citrate synthase: CGLAR1_04560; 2-methylcitrate synthase: CGLAR1_03745, CGLAR1_03930.
2) Citrate => Isocitrate. Citrate <=> cis-Aconitate + H2O (R01325, EC 4.2.1.3). Catalysed by aconitate hydratase: acnA (CGLAR1_08105). Then: Isocitrate <=> cis-Aconitate + H2O (R01900, EC 4.2.1.3). Catalysed by aconitate hydratase: acnA. Alternatively: Citrate <=> Isocitrate (R01324, EC 4.2.1.3). Catalysed by aconitate hydratase: acnA.
3) Isocitrate => 2-Oxoglutarate. Isocitrate + NADP+ <=> Oxalosuccinate + NADPH + H+ (R01899, EC 1.1.1.42). Catalysed by isocitrate dehydrogenase: CGLAR1_03770. Then: Oxalosuccinate <=> 2-Oxoglutarate + CO2 (R00268, EC 1.1.1.42). Catalysed by isocitrate dehydrogenase: CGLAR1_03770. Alternatively: Isocitrate + NADP+ <=> 2-Oxoglutarate + CO2 + NADPH + H+ (R00267, EC 1.1.1.42). Catalysed by isocitrate dehydrogenase: CGLAR1_03770.
4) 2-Oxoglutarate + Enzyme N6-(lipoyl)lysine => [Dihydrolipoyllysine-residue succinyltransferase] S-succinyldihydrolipoyllysine. 2-Oxoglutarate + Thiamin diphosphate <=> 3-Carboxy-1-hydroxypropyl-ThPP + CO2 (R00621, EC 1.2.4.2). Catalysed by multifunctional 2-oxoglutarate metabolism enzyme: kgd (CGLAR1_06010). Then: 3-Carboxy-1-hydroxypropyl-ThPP + Enzyme N6-(lipoyl)lysine <=> [Dihydrolipoyllysine-residue succinyltransferase] S-succinyldihydrolipoyllysine + Thiamin diphosphate (R03316, EC 1.2.4.2). Catalysed by multifunctional 2-oxoglutarate metabolism enzyme: kgd. Alternatively: 2-Oxoglutarate + Enzyme N6-(lipoyl)lysine <=> [Dihydrolipoyllysine-residue succinyltransferase] S-succinyldihydrolipoyllysine + CO2 (R01700, EC 1.2.4.2). Catalysed by multifunctional 2-oxoglutarate metabolism enzyme: kgd.
5) [Dihydrolipoyllysine-residue succinyltransferase] S-succinyldihydrolipoyllysine => Succinyl-CoA + Enzyme N6-(dihydrolipoyl)lysine. Succinyl-CoA + Enzyme N6-(dihydrolipoyl)lysine <=> CoA + [Dihydrolipoyllysine-residue succinyltransferase] S-succinyldihydrolipoyllysine (R02570, EC 2.3.1.61). Catalysed by multifunctional 2-oxoglutarate metabolism enzyme: kgd.
6) Enzyme N6-(dihydrolipoyl)lysine => Enzyme N6-(lipoyl)lysine. Enzyme N6-(dihydrolipoyl)lysine + NAD+ <=> Enzyme N6-(lipoyl)lysine + NADH + H+ (R07618, EC 1.8.1.4). Catalysed by dihydrolipoyl dehydrogenase: CGLAR1_02230.
7) Succinyl-CoA <=> Succinate. ATP + Succinate + CoA <=> ADP + Orthophosphate + Succinyl-CoA (R00405, EC 6.2.1.5). Catalysed by succinyl-CoA synthetase alpha subunit: CGLAR1_12185; succinyl-CoA synthetase beta subunit: CGLAR1_12190. Alternatively: Succinyl-CoA + Acetate <=> Acetyl-CoA + Succinate (R10343, EC 2.8.3.18). Catalysed by succinyl-CoA:acetate CoA-transferase: CGLAR1_02950, CGLAR1_12220.
8) Succinate <=> Fumarate. Quinone + Succinate <=> Hydroquinone + Fumarate (R02164, EC 1.3.5.1). Catalysed by succinate dehydrogenase flavoprotein subunit: sdhA (CGLAR1_02255); succinate dehydrogenase iron-sulfur subunit: CGLAR1_02260; succinate dehydrogenase cytochrome b subunit: CGLAR1_02250.
9) Fumarate <=> (S)-Malate. (S)-Malate <=> Fumarate + H2O (R01082, EC 4.2.1.2). Catalysed by fumarate hydratase, class II: aspA (CGLAR1_05415).
10) (S)-Malate => Oxaloacetate. (S)-Malate + NAD+ <=> Oxaloacetate + NADH + H+ (R00342, EC 1.1.1.37). Catalysed by malate dehydrogenase: CGLAR1_11245. Alternatively: (S)-Malate + Quinone <=> Oxaloacetate + Hydroquinone (R00361, EC 1.1.5.4). Catalysed by malate dehydrogenase (quinone): CGLAR1_09295.

Reaction sequence 4 (genes listed for only part of it)
1) Oxaloacetate + Propanoyl-CoA <=> 2-Methylcitrate. 2-Methylcitrate + CoA <=> Propanoyl-CoA + Oxaloacetate + H2O (R00931, EC 2.3.3.5). Catalysed by 2-methylcitrate synthase: CGLAR1_03745, CGLAR1_03930.
2) 2-Methylcitrate => 2-Methyl-trans-aconitate. Reaction R11263.
3) 2-Methyl-trans-aconitate => (Z)-But-2-ene-1,2,3-tricarboxylate. Reaction R11264.
Alternative to steps 2-3: 2-Methylcitrate => (Z)-But-2-ene-1,2,3-tricarboxylate. 2-Methylcitrate <=> (Z)-But-2-ene-1,2,3-tricarboxylate + H2O (R04424, EC 4.2.1.79). Catalysed by 2-methylcitrate dehydratase: CGLAR1_03735, CGLAR1_03920.
4) (Z)-But-2-ene-1,2,3-tricarboxylate <=> (2S,3R)-3-Hydroxybutane-1,2,3-tricarboxylate. (2S,3R)-3-Hydroxybutane-1,2,3-tricarboxylate <=> (Z)-But-2-ene-1,2,3-tricarboxylate + H2O (R04425, EC 4.2.1.99). Catalysed by aconitate hydratase A / 2-methylisocitrate dehydratase: acnA.
5) (2S,3R)-3-Hydroxybutane-1,2,3-tricarboxylate <=> Succinate. (2S,3R)-3-Hydroxybutane-1,2,3-tricarboxylate <=> Pyruvate + Succinate (R00409, EC 4.1.3.30). Catalysed by isocitrate/methylisocitrate lyase: CGLAR1_11005; methylisocitrate lyase: CGLAR1_03740, CGLAR1_03925.
6) Succinate <=> Fumarate. Reaction R02164 (sdhA, CGLAR1_02260, CGLAR1_02250), as in step 8 of reaction sequence 3.
7) Fumarate <=> (S)-Malate. Reaction R01082 (aspA), as in step 9 of reaction sequence 3.
8) (S)-Malate => Oxaloacetate. Reaction R00342 (CGLAR1_11245), as in step 10 of reaction sequence 3. Alternatively: Reaction R00361 (CGLAR1_09295), as in step 10 of reaction sequence 3.

Reaction sequence 5
1) Acetyl-CoA + Oxaloacetate <=> Citrate. Reaction R00351 (CGLAR1_04560, CGLAR1_03745, CGLAR1_03930), as in step 1 of reaction sequence 3.
2) Citrate => cis-Aconitate. Reaction R01325 (acnA), as in step 2 of reaction sequence 3.
3) cis-Aconitate => Isocitrate. Reaction R01900 (acnA), as in step 2 of reaction sequence 3.
4) Isocitrate => Glyoxylate. Isocitrate <=> Succinate + Glyoxylate (R00479, EC 4.1.3.1). Catalysed by isocitrate/methylisocitrate lyase: CGLAR1_11005.
5) Acetyl-CoA + Glyoxylate <=> (S)-Malate. (S)-Malate + CoA <=> Acetyl-CoA + H2O + Glyoxylate (R00472, EC 2.3.3.9). Catalysed by malate synthase: CGLAR1_11000.
6) (S)-Malate <=> Oxaloacetate. Reaction R00342 (CGLAR1_11245), as in step 10 of reaction sequence 3.

Reaction sequence 6
1) 3-Phospho-D-glycerate => 3-Phosphonooxypyruvate. 3-Phospho-D-glycerate + NAD+ <=> 3-Phosphonooxypyruvate + NADH + H+ (R01513, EC 1.1.1.95). Catalysed by D-3-phosphoglycerate dehydrogenase / 2-oxoglutarate reductase: CGLAR1_06765.
2) 3-Phosphonooxypyruvate => O-Phospho-L-serine. O-Phospho-L-serine + 2-Oxoglutarate <=> 3-Phosphonooxypyruvate + L-Glutamate (R04173, EC 2.6.1.52). Catalysed by phosphoserine aminotransferase: CGLAR1_04555.
3) O-Phospho-L-serine => L-Serine. O-Phospho-L-serine + H2O <=> L-Serine + Orthophosphate (R00582, EC 3.1.3.3). Catalysed by phosphoserine phosphatase: CGLAR1_11975.

Reaction sequence 7
1) Propanoyl-CoA => (S)-Methylmalonyl-CoA. ATP + Propanoyl-CoA + HCO3- <=> ADP + Orthophosphate + (S)-Methylmalonyl-CoA (R01859, EC 6.4.1.3). Catalysed by acetyl-CoA/propionyl-CoA/long-chain acyl-CoA carboxylase, biotin carboxylase, biotin carboxyl carrier protein: CGLAR1_03950; propionyl-CoA/long-chain acyl-CoA carboxylase carboxyl transferase subunit: CGLAR1_03985, CGLAR1_03990; acyl-CoA carboxylase epsilon subunit: CGLAR1_03980.
2) (S)-Methylmalonyl-CoA => (R)-Methylmalonyl-CoA. (R)-Methylmalonyl-CoA <=> (S)-Methylmalonyl-CoA (R02765, EC 5.1.99.1). Catalysed by methylmalonyl-CoA/ethylmalonyl-CoA epimerase: CGLAR1_06450.
3) (R)-Methylmalonyl-CoA <=> Succinyl-CoA (R00833, EC 5.4.99.2). Catalysed by methylmalonyl-CoA mutase: CGLAR1_08050, CGLAR1_08055.

Reaction sequence 8
1) L-Serine => O-Acetyl-L-serine. L-Serine + Acetyl-CoA <=> O-Acetyl-L-serine + CoA (R00586, EC 2.3.1.30). Catalysed by serine O-acetyltransferase: CGLAR1_02190, CGLAR1_12165.
2) O-Acetyl-L-serine + Hydrogen sulfide => L-Cysteine. O-Acetyl-L-serine + Hydrogen sulfide <=> L-Cysteine + Acetate (R00897, EC 2.5.1.47). Catalysed by cysteine synthase: CGLAR1_12160.

Reaction sequence 9
1) Acetyl-CoA <=> Acetyl phosphate. Acetyl-CoA + Orthophosphate <=> CoA + Acetyl phosphate (R00230, EC 2.3.1.8). Catalysed by phosphate acetyltransferase: CGLAR1_13230.
2) Acetyl phosphate <=> Acetate. ATP + Acetate <=> ADP + Acetyl phosphate (R00315, EC 2.7.2.1). Catalysed by acetate kinase: CGLAR1_13225.

Reaction sequence 10 (genes listed for only part of it)
1) CO2 + D-Ribulose 1,5-bisphosphate => 3-Phospho-D-glycerate. Reaction R00024.
2) 3-Phospho-D-glycerate <=> 3-Phospho-D-glyceroyl phosphate. Reaction R01512 (pgk), as in step 7 of reaction sequence 2.
3) 3-Phospho-D-glyceroyl phosphate <=> D-Glyceraldehyde 3-phosphate. Reaction R01061 (CGLAR1_05100, CGLAR1_08310), as in step 6 of reaction sequence 2.
4) D-Glyceraldehyde 3-phosphate <=> Glycerone phosphate. Reaction R01015 (CGLAR1_08300), as in step 5 of reaction sequence 2.
5) D-Glyceraldehyde 3-phosphate + Glycerone phosphate <=> D-Fructose 1,6-bisphosphate. Reaction R01068 (CGLAR1_13285), as in step 4 of reaction sequence 2.
6) D-Fructose 1,6-bisphosphate => D-Fructose 6-phosphate. D-Fructose 1,6-bisphosphate + H2O <=> D-Fructose 6-phosphate + Orthophosphate (R00762, EC 3.1.3.11). Catalysed by fructose-1,6-bisphosphatase II: glpX (CGLAR1_05460).
7) D-Fructose 6-phosphate + D-Glyceraldehyde 3-phosphate <=> D-Erythrose 4-phosphate + D-Xylulose 5-phosphate. Reaction R01067 (CGLAR1_08250), as in step 8 of reaction sequence 1.
8) D-Erythrose 4-phosphate + Glycerone phosphate => Sedoheptulose 1,7-bisphosphate. Sedoheptulose 1,7-bisphosphate <=> Glycerone phosphate + D-Erythrose 4-phosphate (R01829, EC 4.1.2.13). Catalysed by fructose-bisphosphate aldolase, class II: CGLAR1_13285.
9) From the product of step 7: D-Erythrose 4-phosphate + D-Fructose 6-phosphate <=> Sedoheptulose 7-phosphate + D-Glyceraldehyde 3-phosphate. Reaction R08575 (CGLAR1_08255), as in step 7 of reaction sequence 1.
10) From the product of step 8: Sedoheptulose 1,7-bisphosphate => Sedoheptulose 7-phosphate. Reaction R01845.
11) Sedoheptulose 7-phosphate + D-Glyceraldehyde 3-phosphate <=> D-Ribose 5-phosphate + D-Xylulose 5-phosphate. Reaction R01641 (CGLAR1_08250), as in step 6 of reaction sequence 1.
12) D-Ribose 5-phosphate <=> D-Ribulose 5-phosphate. Reaction R01056 (CGLAR1_11460), as in step 5 of reaction sequence 1.
13) From the product of step 11: D-Xylulose 5-phosphate <=> D-Ribulose 5-phosphate. Reaction R01529 (CGLAR1_08360), as in step 4 of reaction sequence 1.
14) D-Ribulose 5-phosphate => D-Ribulose 1,5-bisphosphate. Reaction R01523.

Reaction sequence 11 (genes listed for only part of it)
1) Acetyl-CoA <=> Pyruvate. Reaction R01196 or R10866.
2) Pyruvate => Phosphoenolpyruvate. ATP + Pyruvate + H2O <=> AMP + Phosphoenolpyruvate + Orthophosphate (R00199, EC 2.7.9.2). Catalysed by pyruvate, water dikinase: CGLAR1_03235, CGLAR1_03240.
3) Phosphoenolpyruvate => Oxaloacetate. Orthophosphate + Oxaloacetate <=> H2O + Phosphoenolpyruvate + CO2 (R00345, EC 4.1.1.31). Catalysed by phosphoenolpyruvate carboxylase: CGLAR1_08295.
Alternative to steps 2-3: Pyruvate => Oxaloacetate. ATP + Pyruvate + HCO3- <=> ADP + Orthophosphate + Oxaloacetate (R00344, EC 6.4.1.1). Catalysed by pyruvate carboxylase: CGLAR1_03895.
4) Oxaloacetate <=> (S)-Malate. Reaction R00342 (CGLAR1_11245), as in step 10 of reaction sequence 3.
5) (S)-Malate <=> Fumarate. Reaction R01082 (aspA), as in step 9 of reaction sequence 3.
6) Fumarate <=> Succinate. Reaction R02164 (sdhA, CGLAR1_02260, CGLAR1_02250), as in step 8 of reaction sequence 3.
7) Succinate <=> Succinyl-CoA. Reaction R00405 (CGLAR1_12185, CGLAR1_12190), as in step 7 of reaction sequence 3.
8) Succinyl-CoA <=> 2-Oxoglutarate. Reaction R01197.
9) 2-Oxoglutarate <=> Isocitrate. Reaction R00267 (CGLAR1_03770), as in step 3 of reaction sequence 3.
10) Isocitrate => cis-Aconitate. Reaction R01900 (acnA), as in step 2 of reaction sequence 3.
11) cis-Aconitate => Citrate. Reaction R01325 (acnA), as in step 2 of reaction sequence 3.
12) Citrate => (3S)-Citryl-CoA. Reaction R01322.
13) (3S)-Citryl-CoA => Oxaloacetate + Acetyl-CoA. Reaction R00354.

Further reactions
Acetyl-CoA => Malonyl-CoA. ATP + Acetyl-CoA + HCO3- <=> ADP + Orthophosphate + Malonyl-CoA (R00742, EC 6.4.1.2). Catalysed by acetyl-CoA/propionyl-CoA/long-chain acyl-CoA carboxylase, biotin carboxylase, biotin carboxyl carrier protein: CGLAR1_03950.
Acetoacetyl-CoA <=> Acetyl-CoA. 2 Acetyl-CoA <=> CoA + Acetoacetyl-CoA (R00238, EC 2.3.1.9). Catalysed by acetyl-CoA C-acetyltransferase: CGLAR1_06190, CGLAR1_11305.
(2S)-Ethylmalonyl-CoA <=> (2R)-Ethylmalonyl-CoA (R09979, EC 5.1.99.1). Catalysed by methylmalonyl-CoA/ethylmalonyl-CoA epimerase: CGLAR1_06450.
Hydrogen peroxide => Oxygen. 2 Hydrogen peroxide <=> Oxygen + 2 H2O (R00009, EC 1.11.1.6). Catalysed by catalase: CGLAR1_01575.
Glycine => L-Serine. 5,10-Methylenetetrahydrofolate + Glycine + H2O <=> Tetrahydrofolate + L-Serine (R00945, EC 2.1.2.1). Catalysed by glycine hydroxymethyltransferase: CGLAR1_05355.
Glycine => Ammonia. Glycine + Tetrahydrofolate + NAD+ <=> 5,10-Methylenetetrahydrofolate + Ammonia + CO2 + NADH + H+ (R01221, EC 1.4.1.27). Catalysed by dihydrolipoyl dehydrogenase: CGLAR1_02230.
(S)-Malate <=> Pyruvate. (S)-Malate + NAD+ <=> Pyruvate + CO2 + NADH + H+ (R00214, EC 1.1.1.38). Catalysed by malate dehydrogenase (oxaloacetate-decarboxylating): CGLAR1_14420.
10-Formyltetrahydrofolate => 5,10-Methenyltetrahydrofolate. 5,10-Methenyltetrahydrofolate + H2O <=> 10-Formyltetrahydrofolate + H+ (R01655, EC 3.5.4.9). Catalysed by methylenetetrahydrofolate dehydrogenase (NADP+) / methenyltetrahydrofolate cyclohydrolase: CGLAR1_03690.
5,10-Methenyltetrahydrofolate => 5,10-Methylenetetrahydrofolate. 5,10-Methylenetetrahydrofolate + NADP+ <=> 5,10-Methenyltetrahydrofolate + NADPH (R01220, EC 1.5.1.5). Catalysed by methylenetetrahydrofolate dehydrogenase (NADP+) / methenyltetrahydrofolate cyclohydrolase: CGLAR1_03690.
5,10-Methylenetetrahydrofolate => 5-Methyltetrahydrofolate. 5-Methyltetrahydrofolate + NAD+ <=> 5,10-Methylenetetrahydrofolate + NADH + H+ (R07168, EC 1.5.1.54). Catalysed by methylenetetrahydrofolate reductase (NADH): CGLAR1_10165.
3-Oxopropanoate => Acetyl-CoA. 3-Oxopropanoate + CoA + NAD+ <=> Acetyl-CoA + CO2 + NADH + H+ (R00705, EC 1.2.1.18, 1.2.1.27). Catalysed by malonate-semialdehyde dehydrogenase (acetylating) / methylmalonate-semialdehyde dehydrogenase: CGLAR1_01095.
3-Oxopropanoate => Acetyl-CoA. 3-Oxopropanoate + CoA + NADP+ <=> Acetyl-CoA + CO2 + NADPH + H+ (R00706, EC 1.2.1.18). Catalysed by malonate-semialdehyde dehydrogenase (acetylating) / methylmalonate-semialdehyde dehydrogenase: CGLAR1_01095.
Dihydrolipoylprotein => Lipoylprotein. Dihydrolipoylprotein + NAD+ <=> Lipoylprotein + NADH + H+ (R03815, EC 1.8.1.4). Catalysed by dihydrolipoyl dehydrogenase: CGLAR1_02230.
D-Ribose 5-phosphate <=> 5-Phospho-alpha-D-ribose 1-diphosphate. ATP + D-Ribose 5-phosphate <=> AMP + 5-Phospho-alpha-D-ribose 1-diphosphate (R01049, EC 2.7.6.1). Catalysed by ribose-phosphate pyrophosphokinase: CGLAR1_05125.
Pyruvate => Acetyl-CoA. Pyruvate + CoA + NAD+ <=> Acetyl-CoA + CO2 + NADH + H+ (R00209, EC 1.2.1.104). Catalysed by pyruvate dehydrogenase E1 component: CGLAR1_10555; dihydrolipoyl dehydrogenase: CGLAR1_02230; pyruvate dehydrogenase E2 component (dihydrolipoyllysine-residue acetyltransferase): CGLAR1_10340.
(S)-3-Hydroxybutanoyl-CoA <=> Acetoacetyl-CoA. (S)-3-Hydroxybutanoyl-CoA + NADP+ <=> Acetoacetyl-CoA + NADPH + H+ (R01976, EC 1.1.1.157). Catalysed by 3-hydroxybutyryl-CoA dehydrogenase: CGLAR1_03190.
2-Oxoglutarate => Succinyl-CoA. 2-Oxoglutarate + CoA + NAD+ <=> Succinyl-CoA + CO2 + NADH + H+ (R08549, EC 1.2.1.105). Catalysed by dihydrolipoyl dehydrogenase: CGLAR1_02230; multifunctional 2-oxoglutarate metabolism enzyme: kgd.
alpha-D-Glucose 6-phosphate <=> beta-D-Fructose 6-phosphate (R02740, EC 5.3.1.9). Catalysed by glucose-6-phosphate isomerase: CGLAR1_04680.
L-Serine => Ammonia + Pyruvate. L-Serine <=> Pyruvate + Ammonia (R00220, EC 4.3.1.17, 4.3.1.19). Catalysed by L-serine dehydratase: CGLAR1_08590; threonine dehydratase: CGLAR1_09960.
D-Gluconic acid => 6-Phospho-D-gluconate. ATP + D-Gluconic acid <=> ADP + 6-Phospho-D-gluconate (R01737, EC 2.7.1.12). Catalysed by gluconokinase: CGLAR1_11810; gluconokinase: CGLAR1_14425.

This pathway is Carbon metabolism - Corynebacterium glutamicum AR1.
KEGG pathway cgq01200
Class: Pathway map

Carbon metabolism is the most basic aspect of life. This map presents an overall view of central carbon metabolism, where the number of carbons is shown for each compound denoted by a circle, excluding a cofactor (CoA, CoM, THF, or THMPT) that is replaced by an asterisk. The map contains carbon utilization pathways of glycolysis (map00010), pentose phosphate pathway (map00030), and citrate cycle (map00020), and six known carbon fixation pathways (map00710 and map00720) as well as some pathways of methane metabolism (map00680). The six carbon fixation pathways are: (1) reductive pentose phosphate cycle (Calvin cycle) in plants and cyanobacteria that perform oxygenic photosynthesis, (2) reductive citrate cycle in photosynthetic green sulfur bacteria and some chemolithoautotrophs, (3) 3-hydroxypropionate bi-cycle in photosynthetic green nonsulfur bacteria, two variants of 4-hydroxybutyrate pathways in Crenarchaeota called (4) hydroxypropionate-hydroxybutyrate cycle and (5) dicarboxylate-hydroxybutyrate cycle, and (6) reductive acetyl-CoA pathway in methanogenic bacteria.

Modules complete in this genome
Serine biosynthesis, glycerate-3P => serine (M00020)
Cysteine biosynthesis, serine => cysteine (M00021)
Citrate cycle, first carbon oxidation, oxaloacetate => 2-oxoglutarate (M00010)
Citrate cycle, second carbon oxidation, 2-oxoglutarate => oxaloacetate (M00011)
Glyoxylate cycle (M00012)
Glycolysis, core module involving three-carbon compounds (M00002)
Pentose phosphate pathway (Pentose phosphate cycle) (M00004)
PRPP biosynthesis, ribose-5P => PRPP (M00005)
Pentose phosphate pathway, oxidative phase, glucose-6P => ribulose-5P (M00006)
Glycolysis (Embden-Meyerhof pathway), glucose => pyruvate (M00001)
Pentose phosphate pathway, non-oxidative phase, fructose-6P => ribose-5P (M00007)
Citrate cycle (TCA cycle, Krebs cycle) (M00009)
Propanoyl-CoA metabolism, propanoyl-CoA => succinyl-CoA (M00741)
Phosphate acetyltransferase-acetate kinase pathway, acetyl-CoA => acetate (M00579)
CAM (Crassulacean acid metabolism), dark (M00168)
Pyruvate oxidation, pyruvate => acetyl-CoA (M00307)
Methylcitrate cycle (M00982)
